One subsystem of AGORA2 Helicobacter pylori Hp H 24, a genome-scale metabolic model of Helicobacter pylori Hp H 24, version 2.01: 3 reactions and 2 genes.
Reactions are grouped by the subsystem they have in other AGORA2 strains.

1. alpha,beta-Dihydroxyethyl-TPP:formaldehyde glycolaldehydetransferase
   alpha,beta-Dihydroxyethyl-ThDP + formaldehyde <-> glycerone + H+ + Thiamine diphosphate  (cytoplasm)
   Genes: WP_001879099.1

2. D-Xylulose-5-phosphate:formaldehyde glycolaldehydetransferase
   formaldehyde + D-xylulose 5-phosphate(2-) <-> glycerone + Glyceraldehyde 3-phosphate  (cytoplasm)
   Genes: WP_001879099.1

3. 5,10-Methylenetetrahydromethanopterin: NADP+ Oxidoreductase
   5,10-Methylenetetrahydromethanopterin + NADP+ <-> 5,10-Methenyl-5,6,7,8-tetrahydromethanopterin + NADPH  (cytoplasm)
   Genes: WP_001169419.1

Genes: WP_001879099.1, WP_001169419.1

Subsystem: Methane metabolism